One subsystem of Recon3D_copy (cdanielmachado/fluxbound), a genome-scale metabolic model of Homo sapiens: 445 reactions and 48 genes (part 1 of 2).
The model file names no subsystems; reactions are grouped by the subsystem or pathway that their identifiers have in BiGG, VMH, KEGG or MetaCyc, so a group may be only a fragment of its pathway.

1. 24,25-Dihydroxyvitamin D3 transport from mitochondria
   24R,25-Dihydroxyvitamin D3 [mitochondria] → 24R,25-Dihydroxyvitamin D3 [cytosol]
   MetaNetX MNXR94734

2. 10-Formyltetrahydrofolate mitochondrial transport via diffusion
   10-Formyltetrahydrofolate [cytosol] ⇌ 10-Formyltetrahydrofolate [mitochondria]
   MetaNetX MNXR94672

3. 24,25-Dihydroxyvitamin D2 transport from mitochondria
   24R,25-Dihyoxyvitamin D2 [mitochondria] → 24R,25-Dihyoxyvitamin D2 [cytosol]
   MetaNetX MNXR94733

4. 3-amino-isobutyrate transport, mitochondrial
   L-3-Amino-isobutanoate [mitochondria] → L-3-Amino-isobutanoate [cytosol]
   Genes: ABAT or ABAT
   MetaNetX MNXR94853

5. 3-methyl-2-oxobutanoate mitochondrial transport via proton symport
   3-Methyl-2-oxobutanoate [cytosol] + H+ [cytosol] → 3-Methyl-2-oxobutanoate [mitochondria] + H+ [mitochondria]
   MetaNetX MNXR94923

6. 3-Methyl-2-oxopentanoate mitochondrial transport via proton symport
   (S)-3-Methyl-2-oxopentanoate [cytosol] + H+ [cytosol] → (S)-3-Methyl-2-oxopentanoate [mitochondria] + H+ [mitochondria]
   MetaNetX MNXR94927

7. 4-methyl-2-oxopentanoate mitochondrial transport  via proton symport
   4-Methyl-2-oxopentanoate [cytosol] + H+ [cytosol] → 4-Methyl-2-oxopentanoate [mitochondria] + H+ [mitochondria]
   MetaNetX MNXR95034

8. 5-glutamyl-THF transport,m mitochondrial
   Pentaglutamyl folate (THF) [mitochondria] → Pentaglutamyl folate (THF) [cytosol]
   MetaNetX MNXR95093

9. 7-glutamyl-DHF transport,m mitochondrial
   Heptaglutamyl folate (DHF) [mitochondria] → Heptaglutamyl folate (DHF) [cytosol]
   MetaNetX MNXR95109

10. Aminoacetone transport (mitochondrial)
   Aminoacetone [mitochondria] → Aminoacetone [cytosol]
   MetaNetX MNXR95150

11. Equilibrative nucleoside transporter, mitochondrial
   Adenosine [cytosol] ⇌ Adenosine [mitochondria]
   Genes: SLC29A1
   MetaNetX MNXR95460

12. Aldosterone intracellular transport
   Aldstrn c [cytosol] ⇌ Aldstrn c [mitochondria]
   MetaNetX MNXR95763

13. (R)-3-Hydroxybutanoate mitochondrial transport via H+ symport
   (R)-3-Hydroxybutanoate [cytosol] + H+ [cytosol] ⇌ (R)-3-Hydroxybutanoate [mitochondria] + H+ [mitochondria]
   MetaNetX MNXR96249

14. Biotin reversible transport via proton symport, mitochondria
   Biotin [cytosol] + H+ [cytosol] ⇌ Biotin [mitochondria] + H+ [mitochondria]
   Genes: SLC16A1
   MetaNetX MNXR96334

15. Cob(II)alamine transport, mitochondrial
   Cob II alamin C62H88CoN13O14P [cytosol] → Cob II alamin C62H88CoN13O14P [mitochondria]
   Genes: MMAA
   MetaNetX MNXR96475

16. Intracellular transport
   CDP diacylglycerol (homo sapiens) [cytosol] ⇌ CDP diacylglycerol (homo sapiens) [mitochondria]
   MetaNetX MNXR96550

17. Cholesterol intracellular transport
   Chsterol c [cytosol] ⇌ Chsterol c [mitochondria]
   Rhea 39747, 39749; MetaNetX MNXR96700

18. Cholesterol intracellular transport
   Chsterol c [lysosome] ⇌ Chsterol c [mitochondria]
   Genes: STARD3
   Rhea 39747, 39749; MetaNetX MNXR96700

19. Cholesterol intracellular transport
   Chsterol c [endoplasmic reticulum] ⇌ Chsterol c [mitochondria]
   Rhea 39747, 39749; MetaNetX MNXR96700

20. CO2 transport  diffusion   mitochondrial
   CO2 [cytosol] ⇌ CO2 [mitochondria]
   MetaNetX MNXR96810

21. CoA transporter  mitochondrial   irreversible
   CoA [cytosol] ⇌ CoA [mitochondria]
   Genes: SLC25A16
   MetaNetX MNXR96815

22. Cortisol intracellular transport
   Crtsl c [cytosol] ⇌ Crtsl c [mitochondria]
   MetaNetX MNXR96917

23. Cyanide transport via diffusion (mitochondrial)
   Hydrogen cyanide [cytosol] ⇌ Hydrogen cyanide [mitochondria]
   MetaNetX MNXR96957

24. Lipid, flip-flop intracellular transport
   All trans Decaprenyl diphosphate [cytosol] ⇌ All trans Decaprenyl diphosphate [mitochondria]
   MetaNetX MNXR97225

25. Deoyguanosine transport in mitochondria
   Deoxyguanosine [cytosol] ⇌ Deoxyguanosine [mitochondria]
   MetaNetX MNXR97324

26. Dihydrofolate reversible mitochondrial transport
   7,8-Dihydrofolate [cytosol] ⇌ 7,8-Dihydrofolate [mitochondria]
   MetaNetX MNXR97404

27. Dimethylglycine transport via diffusion (cytosol to mitochondria)
   N,N-Dimethylglycine [cytosol] ⇌ N,N-Dimethylglycine [mitochondria]
   MetaNetX MNXR97519

28. DATP transport via ADP antiport
   ADP [mitochondria] + DATP [cytosol] → ADP [cytosol] + DATP [mitochondria]
   Genes: SLC25A19
   MetaNetX MNXR97638

29. DUTP transport via ADP antiport
   ADP [mitochondria] + DUTP [cytosol] → ADP [cytosol] + DUTP [mitochondria]
   Genes: SLC25A19
   MetaNetX MNXR97655

30. DUTP transport via ATP antiport
   ATP [mitochondria] + DUTP [cytosol] → ATP [cytosol] + DUTP [mitochondria]
   Genes: SLC25A19
   MetaNetX MNXR97656

31. DTTP transport via ADP antiport
   ADP [mitochondria] + DTTP [cytosol] → ADP [cytosol] + DTTP [mitochondria]
   Genes: SLC25A19
   MetaNetX MNXR97658

32. DCTP transport via ADP antiport
   ADP [mitochondria] + DCTP [cytosol] → ADP [cytosol] + DCTP [mitochondria]
   Genes: SLC25A19
   MetaNetX MNXR97668

33. DCTP transport via ATP antiport
   ATP [mitochondria] + DCTP [cytosol] → ATP [cytosol] + DCTP [mitochondria]
   Genes: SLC25A19
   MetaNetX MNXR97669

34. DGTP transport via ATP antiport
   ATP [mitochondria] + DGTP [cytosol] → ATP [cytosol] + DGTP [mitochondria]
   Genes: SLC25A19
   MetaNetX MNXR97670

35. Formaldehyde transport via diffusion (mitochondrial)
   Formaldehyde [mitochondria] ⇌ Formaldehyde [cytosol]
   MetaNetX MNXR99238

36. Formate mitochondrial transport
   Formate [mitochondria] ⇌ Formate [cytosol]
   Rhea 29681, 29680; MetaNetX MNXR99620

37. L-glutamine transport via electroneutral transporter
   L-Glutamine [cytosol] → L-Glutamine [mitochondria]
   MetaNetX MNXR100259

38. Glycine passive transport to mitochondria
   Glycine [cytosol] ⇌ Glycine [mitochondria]
   MetaNetX MNXR100371

39. Hydrogen peroxide transport via diffusion, mitochondria
   Hydrogen peroxide [cytosol] → Hydrogen peroxide [mitochondria]
   MetaNetX MNXR98640

40. Hydroxymethylglutaryl CoA reversible mitochondrial transport
   Hydroxymethylglutaryl CoA [cytosol] ⇌ Hydroxymethylglutaryl CoA [mitochondria]
   MetaNetX MNXR100661

41. Isoleucine transport from mitochondria to cytosol
   L-Isoleucine [mitochondria] ⇌ L-Isoleucine [cytosol]
   MetaNetX MNXR100824

42. L-lactate transport via diffusion (cytosol to mitochondria)
   L-Lactate [cytosol] → L-Lactate [mitochondria]
   Genes: AQP9
   Rhea 34989, 34988; MetaNetX MNXR100999

43. Superoxide anion transport via diffusion (mitochondria)
   Superoxide anion [cytosol] ⇌ Superoxide anion [mitochondria]
   MetaNetX MNXR102089

44. Octanoyl-CoA transport, diffusion
   Octanoyl-CoA (n-C8:0CoA) [cytosol] → Octanoyl-CoA (n-C8:0CoA) [mitochondria]
   MetaNetX MNXR102138

45. Phosphatidylcholine flippase
   ATP [cytosol] + H2O [cytosol] + Phosphatidylcholine (homo sapiens) [mitochondria] → ADP [cytosol] + H+ [cytosol] + Phosphatidylcholine (homo sapiens) [cytosol] + Phosphate [cytosol]
   Genes: ATP10A
   MetaNetX MNXR102401

46. Protoheme transport (mitochondria)
   Protoheme [mitochondria] ⇌ Protoheme [cytosol]
   MetaNetX MNXR102625

47. L proline transport  mitochondrial
   L-Proline [cytosol] → L-Proline [mitochondria]
   MetaNetX MNXR103213

48. Phosphatidylserine flippase
   ATP [cytosol] + H2O [cytosol] + Phosphatidylserine (homo sapiens) [cytosol] → ADP [cytosol] + H+ [cytosol] + Phosphate [cytosol] + Phosphatidylserine (homo sapiens) [mitochondria]
   Genes: ATP8A1 or ATP10A
   MetaNetX MNXR103249

49. Thiocyanate transport via diffusion (mitochondrial)
   Thiocyanate [mitochondria] → Thiocyanate [cytosol]
   MetaNetX MNXR104749

50. 5,6,7,8-Tetrahydrofolate transport, diffusion, mitochondrial
   5,6,7,8-Tetrahydrofolate [cytosol] ⇌ 5,6,7,8-Tetrahydrofolate [mitochondria]
   MetaNetX MNXR104812

51. Thiamine monophosphate transport, mitochondrial
   H2O [mitochondria] + Thiamin monophosphate [cytosol] ⇌ H2O [cytosol] + Thiamin monophosphate [mitochondria]
   MetaNetX MNXR143079

52. Thiamine transport in via proton symport, mitochondrial
   H+ [cytosol] + Thiamin [cytosol] → H+ [mitochondria] + Thiamin [mitochondria]
   MetaNetX MNXR138863

53. Thymd transport
   Thymidine [cytosol] ⇌ Thymidine [mitochondria]
   Genes: SLC29A1
   MetaNetX MNXR104821

54. 27 hydroxy cholesterol transport
   27-Hydroxycholesterol [endoplasmic reticulum] ⇌ 27-Hydroxycholesterol [mitochondria]
   MetaNetX MNXR105232

55. Transport of 26-Hydroxycholesterol, Intracellular
   27-Hydroxycholesterol [mitochondria] ⇌ 27-Hydroxycholesterol [cytosol]

56. Lipid, flip-flop intracellular transport
   3alpha,7alpha-Dihydroxy-5beta-cholestane [cytosol] ⇌ 3alpha,7alpha-Dihydroxy-5beta-cholestane [mitochondria]
   MetaNetX MNXR105233

57. Lipid, flip-flop intracellular transport
   3alpha,7alpha,12alpha-Trihydroxy-5beta-cholestane [cytosol] ⇌ 3alpha,7alpha,12alpha-Trihydroxy-5beta-cholestane [mitochondria]
   MetaNetX MNXR105242

58. Mitochondrial Carrier (MC) TCDB:2.A.29.21.1
   GDP [mitochondria] + GTP [cytosol] ⇌ GDP [cytosol] + GTP [mitochondria]
   Genes: SLC25A6
   MetaNetX MNXR105390

59. Mitochondrial Carrier (MC) TCDB:2.A.29.2.2
   Malonate; propanedioate [cytosol] + Sulfite [mitochondria] ⇌ Malonate; propanedioate [mitochondria] + Sulfite [cytosol]
   Genes: SLC25A10
   MetaNetX MNXR105399

60. Mitochondrial Carrier (MC) TCDB:2.A.29.2.2
   Malonate; propanedioate [cytosol] + Phosphate [mitochondria] ⇌ Malonate; propanedioate [mitochondria] + Phosphate [cytosol]
   Genes: SLC25A10
   MetaNetX MNXR105397

61. Mitochondrial Carrier (MC) TCDB:2.A.29.2.2
   Malonate; propanedioate [cytosol] + Sulfate [mitochondria] ⇌ Malonate; propanedioate [mitochondria] + Sulfate [cytosol]
   Genes: SLC25A10
   MetaNetX MNXR105398

62. Fumarate:sulfate antiport, mitochondrial
   Fumarate [cytosol] + Sulfate [mitochondria] ⇌ Fumarate [mitochondria] + Sulfate [cytosol]
   Genes: SLC25A10
   MetaNetX MNXR99709

63. Fumarate transport, mitochondrial
   Fumarate [cytosol] + Phosphate [mitochondria] ⇌ Fumarate [mitochondria] + Phosphate [cytosol]
   Genes: SLC25A10
   MetaNetX MNXR99716

64. Mitochondrial Carrier (MC) TCDB:2.A.29.2.2
   Fumarate [cytosol] + L-Malate [mitochondria] ⇌ Fumarate [mitochondria] + L-Malate [cytosol]
   Genes: SLC25A10
   MetaNetX MNXR105394

65. Fumarate:sulfite antiport, mitochondrial
   Fumarate [cytosol] + Sulfite [mitochondria] ⇌ Fumarate [mitochondria] + Sulfite [cytosol]
   Genes: SLC25A10
   MetaNetX MNXR99708

66. Fumarate:thiosulfate antiport, mitochondrial
   Fumarate [cytosol] + Thiosulfate [mitochondria] ⇌ Fumarate [mitochondria] + Thiosulfate [cytosol]
   Genes: SLC25A10
   MetaNetX MNXR99710

67. Succinate fumarate transport  mitochondrial
   Fumarate [mitochondria] + Succinate [cytosol] ⇌ Fumarate [cytosol] + Succinate [mitochondria]
   Genes: SLC25A10
   Rhea 29326, 29324; MetaNetX MNXR104633

68. Mitochondrial Carrier (MC) TCDB:2.A.29.2.2
   2-Oxoglutarate [cytosol] + Succinate [mitochondria] ⇌ 2-Oxoglutarate [mitochondria] + Succinate [cytosol]
   Genes: SLC25A10
   MetaNetX MNXR105393

69. Dicarboxylate/tricarboxylate carrier (mal:akg), mitochondrial
   2-Oxoglutarate [mitochondria] + L-Malate [cytosol] ⇌ 2-Oxoglutarate [cytosol] + L-Malate [mitochondria]
   Genes: SLC25A11 or SLC25A10
   MetaNetX MNXR95659

70. Mitochondrial Carrier (MC) TCDB:2.A.29.7.2
   Cis-aconitate(3-); (1Z)-prop-1-ene-1,2,3-tricarboxylat [mitochondria] + 2-Oxoglutarate [cytosol] ⇌ Cis-aconitate(3-); (1Z)-prop-1-ene-1,2,3-tricarboxylat [cytosol] + 2-Oxoglutarate [mitochondria]
   Genes: SLC25A1
   MetaNetX MNXR106258

71. Mitochondrial Carrier (MC) TCDB:2.A.29.7.2
   Cis-aconitate(3-); (1Z)-prop-1-ene-1,2,3-tricarboxylat [cytosol] + Citrate [mitochondria] ⇌ Cis-aconitate(3-); (1Z)-prop-1-ene-1,2,3-tricarboxylat [mitochondria] + Citrate [cytosol]
   Genes: SLC25A1
   MetaNetX MNXR106253

72. Mitochondrial Carrier (MC) TCDB:2.A.29.7.2
   Cis-aconitate(3-); (1Z)-prop-1-ene-1,2,3-tricarboxylat [cytosol] + Isocitrate [mitochondria] ⇌ Cis-aconitate(3-); (1Z)-prop-1-ene-1,2,3-tricarboxylat [mitochondria] + Isocitrate [cytosol]
   Genes: SLC25A1
   MetaNetX MNXR106254

73. Mitochondrial Carrier (MC) TCDB:2.A.29.7.2
   Cis-aconitate(3-); (1Z)-prop-1-ene-1,2,3-tricarboxylat [mitochondria] + Succinate [cytosol] ⇌ Cis-aconitate(3-); (1Z)-prop-1-ene-1,2,3-tricarboxylat [cytosol] + Succinate [mitochondria]
   Genes: SLC25A1
   MetaNetX MNXR106259

74. Mitochondrial Carrier (MC) TCDB:2.A.29.7.2
   Cis-aconitate(3-); (1Z)-prop-1-ene-1,2,3-tricarboxylat [mitochondria] + L-Malate [cytosol] ⇌ Cis-aconitate(3-); (1Z)-prop-1-ene-1,2,3-tricarboxylat [cytosol] + L-Malate [mitochondria]
   Genes: SLC25A1
   MetaNetX MNXR106260

75. Mitochondrial Carrier (MC) TCDB:2.A.29.7.2
   Cis-aconitate(3-); (1Z)-prop-1-ene-1,2,3-tricarboxylat [mitochondria] + Oxalate [cytosol] ⇌ Cis-aconitate(3-); (1Z)-prop-1-ene-1,2,3-tricarboxylat [cytosol] + Oxalate [mitochondria]
   Genes: SLC25A1
   MetaNetX MNXR106261

76. Mitochondrial Carrier (MC) TCDB:2.A.29.7.2
   Cis-aconitate(3-); (1Z)-prop-1-ene-1,2,3-tricarboxylat [cytosol] + 2-Oxoglutarate [mitochondria] + H+ [cytosol] → Cis-aconitate(3-); (1Z)-prop-1-ene-1,2,3-tricarboxylat [mitochondria] + 2-Oxoglutarate [cytosol] + H+ [mitochondria]
   Genes: SLC25A1
   MetaNetX MNXR106269

77. Mitochondrial Carrier (MC) TCDB:2.A.29.7.2
   Cis-aconitate(3-); (1Z)-prop-1-ene-1,2,3-tricarboxylat [mitochondria] + Phosphoenolpyruvate [cytosol] → Cis-aconitate(3-); (1Z)-prop-1-ene-1,2,3-tricarboxylat [cytosol] + Phosphoenolpyruvate [mitochondria]
   Genes: SLC25A1
   MetaNetX MNXR106274

78. Mitochondrial Carrier (MC) TCDB:2.A.29.7.2
   Cis-aconitate(3-); (1Z)-prop-1-ene-1,2,3-tricarboxylat [cytosol] + H+ [cytosol] + Succinate [mitochondria] → Cis-aconitate(3-); (1Z)-prop-1-ene-1,2,3-tricarboxylat [mitochondria] + H+ [mitochondria] + Succinate [cytosol]
   Genes: SLC25A1
   MetaNetX MNXR106270

79. Mitochondrial Carrier (MC) TCDB:2.A.29.2.2
   Sulfate [mitochondria] + Succinate [cytosol] ⇌ Sulfate [cytosol] + Succinate [mitochondria]
   Genes: SLC25A10
   MetaNetX MNXR105395

80. Malate:sulfate antiport, mitochondrial
   L-Malate [cytosol] + Sulfate [mitochondria] ⇌ L-Malate [mitochondria] + Sulfate [cytosol]
   Genes: SLC25A10
   MetaNetX MNXR101349

81. Citrate transport  mitochondrial
   Citrate [cytosol] + L-Malate [mitochondria] ⇌ Citrate [mitochondria] + L-Malate [cytosol]
   Genes: SLC25A1
   MetaNetX MNXR96753

82. Mitochondrial Carrier (MC) TCDB:2.A.29.7.2
   Citrate [cytosol] + Succinate [mitochondria] ⇌ Citrate [mitochondria] + Succinate [cytosol]
   Genes: SLC25A1
   Rhea 28837, 28836; MetaNetX MNXR96752

83. Mitochondrial Carrier (MC) TCDB:2.A.29.7.2
   Citrate [mitochondria] + Oxalate [cytosol] ⇌ Citrate [cytosol] + Oxalate [mitochondria]
   Genes: SLC25A1
   MetaNetX MNXR106255

84. Mitochondrial Carrier (MC) TCDB:2.A.29.7.2
   Citrate [cytosol] + H+ [cytosol] + Succinate [mitochondria] → Citrate [mitochondria] + H+ [mitochondria] + Succinate [cytosol]
   Genes: SLC25A1
   MetaNetX MNXR106263

85. Citratetransporter,mitochondrial
   Citrate [mitochondria] → Citrate [cytosol]

86. Mitochondrial Carrier (MC) TCDB:2.A.29.7.2
   Citrate [cytosol] + H+ [cytosol] + Oxalate [mitochondria] → Citrate [mitochondria] + H+ [mitochondria] + Oxalate [cytosol]
   Genes: SLC25A1
   MetaNetX MNXR106264

87. Citrate transport  mitochondrial
   Citrate [cytosol] + Phosphoenolpyruvate [mitochondria] ⇌ Citrate [mitochondria] + Phosphoenolpyruvate [cytosol]
   Genes: SLC25A1
   MetaNetX MNXR96754

88. Citrate transport  mitochondrial
   Citrate [cytosol] + Isocitrate [mitochondria] ⇌ Citrate [mitochondria] + Isocitrate [cytosol]
   Genes: SLC25A1
   MetaNetX MNXR96755

89. Mitochondrial Carrier (MC) TCDB:2.A.29.7.2
   Isocitrate [mitochondria] + Succinate [cytosol] ⇌ Isocitrate [cytosol] + Succinate [mitochondria]
   Genes: SLC25A1
   MetaNetX MNXR106256

90. Mitochondrial Carrier (MC) TCDB:2.A.29.7.2
   2-Oxoglutarate [mitochondria] + H+ [cytosol] + Isocitrate [cytosol] → 2-Oxoglutarate [cytosol] + H+ [mitochondria] + Isocitrate [mitochondria]
   Genes: SLC25A1
   MetaNetX MNXR106265

91. Mitochondrial Carrier (MC) TCDB:2.A.29.2.1
   2-Oxoglutarate [mitochondria] + Reduced glutathione [cytosol] ⇌ 2-Oxoglutarate [cytosol] + Reduced glutathione [mitochondria]
   Genes: SLC25A11
   MetaNetX MNXR106328

92. Mitochondrial Carrier (MC) TCDB:2.A.29.2.7
   2-Oxoglutarate [cytosol] + Phosphate [mitochondria] → 2-Oxoglutarate [mitochondria] + Phosphate [cytosol]
   Genes: SLC25A10
   MetaNetX MNXR106292

93. Mitochondrial Carrier (MC) TCDB:2.A.29.7.2
   2-Oxoglutarate [mitochondria] + Citrate [cytosol] + H+ [cytosol] → 2-Oxoglutarate [cytosol] + Citrate [mitochondria] + H+ [mitochondria]
   Genes: SLC25A1
   MetaNetX MNXR106262

94. Mitochondrial Carrier (MC) TCDB:2.A.29.2.7
   Reduced glutathione [cytosol] + Phosphate [mitochondria] ⇌ Reduced glutathione [mitochondria] + Phosphate [cytosol]
   Genes: SLC25A10
   MetaNetX MNXR105402

95. Mitochondrial Carrier (MC) TCDB:2.A.29.7.2
   Isocitrate [mitochondria] + Oxalate [cytosol] ⇌ Isocitrate [cytosol] + Oxalate [mitochondria]
   Genes: SLC25A1
   MetaNetX MNXR106257

96. Mitochondrial Carrier (MC) TCDB:2.A.29.7.2
   H+ [cytosol] + Isocitrate [cytosol] + L-Malate [mitochondria] → H+ [mitochondria] + Isocitrate [mitochondria] + L-Malate [cytosol]
   Genes: SLC25A1
   MetaNetX MNXR106267

97. Mitochondrial Carrier (MC) TCDB:2.A.29.7.2
   Isocitrate [mitochondria] + Phosphoenolpyruvate [cytosol] → Isocitrate [cytosol] + Phosphoenolpyruvate [mitochondria]
   Genes: SLC25A1
   MetaNetX MNXR106273

98. Mitochondrial Carrier (MC) TCDB:2.A.29.7.2
   H+ [cytosol] + Isocitrate [cytosol] + Oxalate [mitochondria] → H+ [mitochondria] + Isocitrate [mitochondria] + Oxalate [cytosol]
   Genes: SLC25A1
   MetaNetX MNXR106268

99. Mitochondrial Carrier (MC) TCDB:2.A.29.2.7
   Oxalate [cytosol] + Phosphate [mitochondria] ⇌ Oxalate [mitochondria] + Phosphate [cytosol]
   Genes: SLC25A10
   MetaNetX MNXR106293

100. Mitochondrial Carrier (MC) TCDB:2.A.29.7.2
   Cis-aconitate(3-); (1Z)-prop-1-ene-1,2,3-tricarboxylat [cytosol] + H+ [cytosol] + Oxalate [mitochondria] → Cis-aconitate(3-); (1Z)-prop-1-ene-1,2,3-tricarboxylat [mitochondria] + H+ [mitochondria] + Oxalate [cytosol]
   Genes: SLC25A1
   MetaNetX MNXR106272

101. Mitochondrial Carrier (MC) TCDB:2.A.29.7.2
   H+ [cytosol] + Isocitrate [cytosol] + Succinate [mitochondria] → H+ [mitochondria] + Isocitrate [mitochondria] + Succinate [cytosol]
   Genes: SLC25A1
   MetaNetX MNXR106266

102. Mitochondrial Carrier (MC) TCDB:2.A.29.2.2
   Sulfite [mitochondria] + Succinate [cytosol] ⇌ Sulfite [cytosol] + Succinate [mitochondria]
   Genes: SLC25A10
   MetaNetX MNXR105396

103. Malate:sulfite antiport, mitochondrial
   L-Malate [cytosol] + Sulfite [mitochondria] ⇌ L-Malate [mitochondria] + Sulfite [cytosol]
   Genes: SLC25A10
   MetaNetX MNXR101348

104. Malate transport  mitochondrial
   L-Malate [cytosol] + Phosphate [mitochondria] ⇌ L-Malate [mitochondria] + Phosphate [cytosol]
   Genes: SLC25A10
   MetaNetX MNXR101374

105. Mitochondrial Carrier (MC) TCDB:2.A.29.7.2
   Cis-aconitate(3-); (1Z)-prop-1-ene-1,2,3-tricarboxylat [cytosol] + H+ [cytosol] + L-Malate [mitochondria] → Cis-aconitate(3-); (1Z)-prop-1-ene-1,2,3-tricarboxylat [mitochondria] + H+ [mitochondria] + L-Malate [cytosol]
   Genes: SLC25A1
   MetaNetX MNXR106271

106. Malate:thiosulfate antiport, mitochondrial
   L-Malate [cytosol] + Thiosulfate [mitochondria] ⇌ L-Malate [mitochondria] + Thiosulfate [cytosol]
   Genes: SLC25A10
   MetaNetX MNXR101357

107. HMR 4964
   Citrate [cytosol] + H+ [cytosol] + L-Malate [mitochondria] → Citrate [mitochondria] + H+ [mitochondria] + L-Malate [cytosol]
   Genes: SLC25A1

108. Succinate transport  mitochondrial
   Phosphate [mitochondria] + Succinate [cytosol] ⇌ Phosphate [cytosol] + Succinate [mitochondria]
   Genes: SLC25A10
   MetaNetX MNXR104626

109. Active transport
   Putrescine [mitochondria] ⇌ Putrescine [cytosol]
   MetaNetX MNXR103339

110. Postulated transport reaction
   Thymine [cytosol] → Thymine [mitochondria]
   MetaNetX MNXR104853

111. Postulated transport reaction
   3-Phospho-D-glycerate [mitochondria] → 3-Phospho-D-glycerate [cytosol]
   MetaNetX MNXR94974

112. Facilitated diffusion
   Folate [cytosol] → Folate [mitochondria]
   MetaNetX MNXR105408

113. Facilitated diffusion
   5,6-Dihydrothymine [mitochondria] → 5,6-Dihydrothymine [cytosol]
   MetaNetX MNXR105411

114. Facilitated diffusion
   DTMP [cytosol] ⇌ DTMP [mitochondria]
   MetaNetX MNXR97806

115. Propanoyl-CoA transport, mitochondria
   Propanoyl-CoA [cytosol] ⇌ Propanoyl-CoA [mitochondria]
   MetaNetX MNXR103102

116. Alanine transport from mitochondia to cytoplasm
   L-Alanine [mitochondria] ⇌ L-Alanine [cytosol]
   MetaNetX MNXR95706

117. Transport reaction
   L-Serine [cytosol] → L-Serine [mitochondria]
   Rhea 35033, 35034; MetaNetX MNXR104354

118. Transport reaction
   L-Cysteine [cytosol] → L-Cysteine [mitochondria]
   Rhea 29655, 29656; MetaNetX MNXR97029

119. Phenylalanine mitochondrial transport via proton symport
   H+ [mitochondria] + L-Phenylalanine [mitochondria] ⇌ H+ [cytosol] + L-Phenylalanine [cytosol]
   Rhea 28926, 28923; MetaNetX MNXR102635

120. Transport reaction
   H+ [cytosol] + L-Phenylalanine [mitochondria] → H+ [mitochondria] + L-Phenylalanine [cytosol]
   MetaNetX MNXR105473

121. Postulated transport reaction
   Octadecenoyl-CoA (n-C18:1CoA) [cytosol] ⇌ Octadecenoyl-CoA (n-C18:1CoA) [mitochondria]
   MetaNetX MNXR102156

122. Postulated transport reaction
   Hexadecenoyl-CoA (n-C16:1CoA) [cytosol] ⇌ Hexadecenoyl-CoA (n-C16:1CoA) [mitochondria]
   MetaNetX MNXR105477

123. 25-hydroxyvitamin D2 transport in mitochondria
   25-Hydroxyvitamin D2 [cytosol] → 25-Hydroxyvitamin D2 [mitochondria]
   MetaNetX MNXR94737

124. Major Facilitator(MFS) TCDB:2.A.1.4.7
   Glycerol 3-phosphate [cytosol] + Phosphate [mitochondria] → Glycerol 3-phosphate [mitochondria] + Phosphate [cytosol]
   Genes: SLC37A1
   Rhea 29016, 29015; MetaNetX MNXR100321

125. Transport of bytyrylcarnitine into mitochondrial matrix
   Butyryl carnitine [cytosol] ⇌ Butyryl carnitine [mitochondria]
   Genes: SLC25A20
   MetaNetX MNXR96415

126. Mitochondrial Carrier (Mc) Tcdb:2.A.29.8.3
   Butyryl carnitine [cytosol] + L-Carnitine [mitochondria] ⇌ Butyryl carnitine [mitochondria] + L-Carnitine [cytosol]
   Genes: SLC25A20

127. (9Z)-hexadecenoyl-l-carnitine:carnitine antiport (Cytosol to mitochondira)
   L-Carnitine [mitochondria] + Hexadecenoyl carnitine [cytosol] ⇌ L-Carnitine [cytosol] + Hexadecenoyl carnitine [mitochondria]

128. Facilitated Diffusion
   Malonyl-Carnitin [mitochondria] + L-Carnitine [cytosol] ⇌ Malonyl-Carnitin [cytosol] + L-Carnitine [mitochondria]

129. Transport of Hexadecenoate (N-C16:1) via Carnitine Antiport, Mitochondrial
   L-Carnitine [mitochondria] + Hexadecenoate (n-C16:1) [cytosol] ⇌ L-Carnitine [cytosol] + Hexadecenoate (n-C16:1) [mitochondria]

130. Facilitated diffusion
   C20:4 carnitine [peroxisome/glyoxysome] + L-Carnitine [cytosol] → C20:4 carnitine [cytosol] + L-Carnitine [peroxisome/glyoxysome]
   MetaNetX MNXR105421

131. HMR 2757
   C20:4 carnitine [mitochondria] + L-Carnitine [cytosol] ⇌ C20:4 carnitine [cytosol] + L-Carnitine [mitochondria]
   Genes: SLC22A9 or SLC22A1 or SLC25A20 or SLC25A29 or SLC22A4

132. HMR 2603
   Dodecanoylcarnitine [mitochondria] + L-Carnitine [cytosol] ⇌ Dodecanoylcarnitine [cytosol] + L-Carnitine [mitochondria]
   Genes: SLC22A9 or SLC22A1 or SLC25A20 or SLC25A29 or SLC22A4

133. Carnitine O-Acetyltransferase
   Dodecanoylcarnitine + CoA ⇌ L-Carnitine + Dodecanoyl-CoA (n-C12:0CoA)  (mitochondria)
   Genes: CRAT or CPT2

134. HMR 2609
   Tetradecanoylcarnitine [mitochondria] + L-Carnitine [cytosol] ⇌ Tetradecanoylcarnitine [cytosol] + L-Carnitine [mitochondria]
   Genes: SLC22A9 or SLC22A1 or SLC25A20 or SLC25A29 or SLC22A4

135. Tetradecanoyl-l-carnitine:carnitine antiport (Cytosol to mitochondira)
   L-Carnitine [mitochondria] + Tetradecanoyl carnitine [cytosol] ⇌ L-Carnitine [cytosol] + Tetradecanoyl carnitine [mitochondria]
   Genes: SLC22A9 or SLC22A1 or SLC25A20 or SLC25A29 or SLC22A4

136. HMR 2621
   Tetradecenoylcarnitine(9) [mitochondria] + L-Carnitine [cytosol] ⇌ Tetradecenoylcarnitine(9) [cytosol] + L-Carnitine [mitochondria]
   Genes: SLC22A9 or SLC22A1 or SLC25A20 or SLC25A29 or SLC22A4

137. HMR 2624
   L-Carnitine [cytosol] + Pendtadenoyl carnitine [mitochondria] ⇌ L-Carnitine [mitochondria] + Pendtadenoyl carnitine [cytosol]
   Genes: SLC22A9 or SLC22A1 or SLC25A20 or SLC25A29 or SLC22A4

138. HMR 2737
   13Z,16Z,19Z-Docosatrienoylcarnitine [cytosol] + L-Carnitine [mitochondria] ⇌ 13Z,16Z,19Z-Docosatrienoylcarnitine [mitochondria] + L-Carnitine [cytosol]
   Genes: SLC22A9 or SLC22A1 or SLC25A20 or SLC25A29 or SLC22A4

139. Carnitine O-Acetyltransferase
   13Z,16Z,19Z-Docosatrienoyl Coenzyme A + L-Carnitine ⇌ 13Z,16Z,19Z-Docosatrienoylcarnitine + CoA  (mitochondria)
   Genes: CRAT or CPT2

140. HMR 2634
   L-Carnitine [cytosol] + Trans-Hexadec-2-enoyl carnitine [mitochondria] ⇌ L-Carnitine [mitochondria] + Trans-Hexadec-2-enoyl carnitine [cytosol]
   Genes: SLC22A9 or SLC22A1 or SLC25A20 or SLC25A29 or SLC22A4

141. HMR 2649
   Heptadecenoylcarnitine(7) [mitochondria] + L-Carnitine [cytosol] ⇌ Heptadecenoylcarnitine(7) [cytosol] + L-Carnitine [mitochondria]
   Genes: SLC22A9 or SLC22A1 or SLC25A20 or SLC25A29 or SLC22A4

142. HMR 2652
   Heptadecenoylcarnitine(8) [mitochondria] + L-Carnitine [cytosol] ⇌ Heptadecenoylcarnitine(8) [cytosol] + L-Carnitine [mitochondria]
   Genes: SLC22A9 or SLC22A1 or SLC25A20 or SLC25A29 or SLC22A4

143. HMR 2673
   L-Carnitine [mitochondria] + Linoelaidyl carnitine [cytosol] ⇌ L-Carnitine [cytosol] + Linoelaidyl carnitine [mitochondria]
   Genes: SLC22A9 or SLC22A1 or SLC25A20 or SLC25A29 or SLC22A4

144. HMR 2676
   Nonadecanoylcarnitine [mitochondria] + L-Carnitine [cytosol] ⇌ Nonadecanoylcarnitine [cytosol] + L-Carnitine [mitochondria]
   Genes: SLC22A9 or SLC22A1 or SLC25A20 or SLC25A29 or SLC22A4

145. Carnitine O-Acetyltransferase
   Nonadecanoylcarnitine + CoA ⇌ Nonadecanoyl Coenzyme A + L-Carnitine  (mitochondria)
   Genes: CRAT or CPT2

146. HMR 2682
   Eicosenoylcarnitine(7) [mitochondria] + L-Carnitine [cytosol] ⇌ Eicosenoylcarnitine(7) [cytosol] + L-Carnitine [mitochondria]
   Genes: SLC22A9 or SLC22A1 or SLC25A20 or SLC25A29 or SLC22A4

147. Carnitine O-Acetyltransferase
   13Z-Eicosenoyl Coenzyme A + L-Carnitine ⇌ Eicosenoylcarnitine(7) + CoA  (mitochondria)
   Genes: CRAT or CPT2

148. Carnitine O-Acetyltransferase
   8Z,11Z-Eicosadienoyl Coenzyme A + L-Carnitine ⇌ 8Z,11Z-Eicosadienoylcarnitine + CoA  (mitochondria)
   Genes: CRAT or CPT2

149. HMR 2691
   8Z,11Z-Eicosadienoylcarnitine [cytosol] + L-Carnitine [mitochondria] ⇌ 8Z,11Z-Eicosadienoylcarnitine [mitochondria] + L-Carnitine [cytosol]
   Genes: SLC22A9 or SLC22A1 or SLC25A20 or SLC25A29 or SLC22A4

150. HMR 2700
   Heneicosanoylcarnitine [mitochondria] + L-Carnitine [cytosol] ⇌ Heneicosanoylcarnitine [cytosol] + L-Carnitine [mitochondria]
   Genes: SLC22A9 or SLC22A1 or SLC25A20 or SLC25A29 or SLC22A4

151. Carnitine O-Acetyltransferase
   Docosanoylcarnitine + CoA ⇌ L-Carnitine + Docosanoyl Coenzyme A  (mitochondria)
   Genes: CRAT or CPT2

152. HMR 2706
   Docosenoylcarnitine [mitochondria] + L-Carnitine [cytosol] ⇌ Docosenoylcarnitine [cytosol] + L-Carnitine [mitochondria]
   Genes: SLC22A9 or SLC22A1 or SLC25A20 or SLC25A29 or SLC22A4

153. (9Z,12Z)-octadecadienoyl-l-carnitine:carnitine antiport (Cytosol to mitochondira)
   L-Carnitine [mitochondria] + Linoleyl carnitine [cytosol] ⇌ L-Carnitine [cytosol] + Linoleyl carnitine [mitochondria]
   Genes: SLC22A9 or SLC22A1 or SLC25A20 or SLC25A29 or SLC22A4

154. HMR 2722
   L-Carnitine [mitochondria] + Timnodonyl carnitine [cytosol] ⇌ L-Carnitine [cytosol] + Timnodonyl carnitine [mitochondria]
   Genes: SLC22A9 or SLC22A1 or SLC25A20 or SLC25A29 or SLC22A4

155. HMR 2731
   Cervonyl carnitine [mitochondria] + L-Carnitine [cytosol] ⇌ Cervonyl carnitine [cytosol] + L-Carnitine [mitochondria]
   Genes: SLC22A9 or SLC22A1 or SLC25A20 or SLC25A29 or SLC22A4

156. Carnitine O-Acetyltransferase
   9E-Octadecenoic Acid + L-Carnitine ⇌ CoA + Elaidic carnitine  (mitochondria)
   Genes: CRAT or CPT2

157. HMR 2667
   L-Carnitine [mitochondria] + Elaidic carnitine [cytosol] ⇌ L-Carnitine [cytosol] + Elaidic carnitine [mitochondria]
   Genes: SLC22A9 or SLC22A1 or SLC25A20 or SLC25A29 or SLC22A4

158. HMR 2734
   11Z,14Z,17Z-Eicosatrienoylcarnitine [cytosol] + L-Carnitine [mitochondria] ⇌ 11Z,14Z,17Z-Eicosatrienoylcarnitine [mitochondria] + L-Carnitine [cytosol]
   Genes: SLC22A9 or SLC22A1 or SLC25A20 or SLC25A29 or SLC22A4

159. Carnitine O-Acetyltransferase
   11Z,14Z,17Z-Eicosatrienoyl Coenzyme A + L-Carnitine ⇌ 11Z,14Z,17Z-Eicosatrienoylcarnitine + CoA  (mitochondria)
   Genes: CRAT or CPT2

160. (6Z,9Z,12Z)-octadecatrienoyl-l-carnitine:carnitine antiport (Cytosol to mitochondira)
   L-Carnitine [mitochondria] + Gamma-linolenyl carnitine [cytosol] ⇌ L-Carnitine [cytosol] + Gamma-linolenyl carnitine [mitochondria]
   Genes: SLC22A9 or SLC22A1 or SLC25A20 or SLC25A29 or SLC22A4

161. HMR 2753
   L-Carnitine [cytosol] + Dihomo-gamma-linolenyl carnitine [mitochondria] ⇌ L-Carnitine [mitochondria] + Dihomo-gamma-linolenyl carnitine [cytosol]
   Genes: SLC22A9 or SLC22A1 or SLC25A20 or SLC25A29 or SLC22A4

162. Carnitine O-Acetyltransferase
   11Z-Docosenoyl Coenzyme A + L-Carnitine ⇌ Docosenoylcarnitine(11) + CoA  (mitochondria)
   Genes: CRAT or CPT2

163. HMR 2709
   Docosenoylcarnitine(11) [mitochondria] + L-Carnitine [cytosol] ⇌ Docosenoylcarnitine(11) [cytosol] + L-Carnitine [mitochondria]
   Genes: SLC22A9 or SLC22A1 or SLC25A20 or SLC25A29 or SLC22A4

164. HMR 2760
   Adrenyl carnitine [mitochondria] + L-Carnitine [cytosol] ⇌ Adrenyl carnitine [cytosol] + L-Carnitine [mitochondria]
   Genes: SLC22A9 or SLC22A1 or SLC25A20 or SLC25A29 or SLC22A4

165. HMR 2764
   L-Carnitine [mitochondria] + Docosa-4,7,10,13,16-pentaenoyl carnitine [cytosol] ⇌ L-Carnitine [cytosol] + Docosa-4,7,10,13,16-pentaenoyl carnitine [mitochondria]
   Genes: SLC22A9 or SLC22A1 or SLC25A20 or SLC25A29 or SLC22A4

166. HMR 2769
   11Z,14Z-Eicosadienoylcarnitine [mitochondria] + L-Carnitine [cytosol] ⇌ 11Z,14Z-Eicosadienoylcarnitine [cytosol] + L-Carnitine [mitochondria]
   Genes: SLC22A9 or SLC22A1 or SLC25A20 or SLC25A29 or SLC22A4

167. Carnitine O-Acetyltransferase
   Cis,cis-11,14-eicosadienoyl-CoA + L-Carnitine ⇌ 11Z,14Z-Eicosadienoylcarnitine + CoA  (mitochondria)
   Genes: CRAT or CPT2

168. Carnitine O-Acetyltransferase
   13Z,16Z-Docosadienoyl Coenzyme A + L-Carnitine ⇌ 13Z,16Z-Docosadienoylcarnitine + CoA + H+  (mitochondria)
   Genes: CRAT or CPT2

169. HMR 2772
   13Z,16Z-Docosadienoylcarnitine [cytosol] + L-Carnitine [mitochondria] ⇌ 13Z,16Z-Docosadienoylcarnitine [mitochondria] + L-Carnitine [cytosol]
   Genes: SLC22A9 or SLC22A1 or SLC25A20 or SLC25A29 or SLC22A4

170. HMR 8418
   L-Carnitine [mitochondria] + 2,6 dimethylheptanoyl carnitine [cytosol] ⇌ L-Carnitine [cytosol] + 2,6 dimethylheptanoyl carnitine [mitochondria]

171. L carnitine transport out of mitochondria via diffusion
   L-Carnitine [mitochondria] ⇌ L-Carnitine [cytosol]
   Genes: SLC25A20
   Rhea 34962, 34960; MetaNetX MNXR96906

172. Carnithine acetylcarnithine carrier  mitochondrial
   O Acetylcarnitine [cytosol] + L-Carnitine [mitochondria] ⇌ O Acetylcarnitine [mitochondria] + L-Carnitine [cytosol]
   Genes: SLC25A20
   Rhea 49911, 49909; MetaNetX MNXR96898

173. O acetylcarnintine transport into mitochondria via diffusion
   O Acetylcarnitine [cytosol] ⇌ O Acetylcarnitine [mitochondria]
   Genes: SLC25A20
   MetaNetX MNXR95412

174. Mitochondrial Carrier (Mc) Tcdb:2.A.29.8.3
   Octanoyl carnitine [cytosol] + L-Carnitine [mitochondria] ⇌ Octanoyl carnitine [mitochondria] + L-Carnitine [cytosol]
   Genes: SLC25A20

175. Hexadecanoyl-l-carnitine:carnitine antiport (Cytosol to mitochondira)
   L-Carnitine [mitochondria] + L-Palmitoylcarnitine [cytosol] ⇌ L-Carnitine [cytosol] + L-Palmitoylcarnitine [mitochondria]
   Genes: SLC25A20

176. (9Z)-octadecenoyl-l-carnitine:carnitine antiport (Cytosol to mitochondira)
   L-Carnitine [mitochondria] + Octadecenoyl carnitine [cytosol] ⇌ L-Carnitine [cytosol] + Octadecenoyl carnitine [mitochondria]
   Genes: SLC25A20

177. Mitochondrial Carrier (Mc) Tcdb:2.A.29.8.3
   L-Carnitine [mitochondria] + Propionyl-carnitine [cytosol] ⇌ L-Carnitine [cytosol] + Propionyl-carnitine [mitochondria]
   Genes: SLC25A20

178. HMR 2670
   Octadecenoylcarnitine(11) [mitochondria] + L-Carnitine [cytosol] ⇌ Octadecenoylcarnitine(11) [cytosol] + L-Carnitine [mitochondria]
   Genes: SLC22A9 or SLC22A1 or SLC25A20 or SLC25A29 or SLC22A4

179. Carnitine O-Acetyltransferase
   Cis,cis,cis-10,13,16-docosatrienoyl-CoA + L-Carnitine ⇌ 10Z,13Z,16Z-Docosatrienoylcarnitine + CoA  (mitochondria)
   Genes: CRAT or CPT2

180. HMR 2775
   10Z,13Z,16Z-Docosatrienoylcarnitine [cytosol] + L-Carnitine [mitochondria] ⇌ 10Z,13Z,16Z-Docosatrienoylcarnitine [mitochondria] + L-Carnitine [cytosol]
   Genes: SLC22A9 or SLC22A1 or SLC25A20 or SLC25A29 or SLC22A4

181. HMR 2679
   Arachidyl carnitine [mitochondria] + L-Carnitine [cytosol] ⇌ Arachidyl carnitine [cytosol] + L-Carnitine [mitochondria]
   Genes: SLC22A9 or SLC22A1 or SLC25A20 or SLC25A29 or SLC22A4

182. Carnitine O-Acetyltransferase
   7Z-Octadecenoyl Coenzyme A + L-Carnitine ⇌ Octadecenoylcarnitine(11) + CoA  (mitochondria)
   Genes: CRAT or CPT2

183. HMR 2685
   Eicosenoylcarnitine(9) [mitochondria] + L-Carnitine [cytosol] ⇌ Eicosenoylcarnitine(9) [cytosol] + L-Carnitine [mitochondria]
   Genes: SLC22A9 or SLC22A1 or SLC25A20 or SLC25A29 or SLC22A4

184. Carnitine O-Acetyltransferase
   11-cis-eicosenoyl-CoA + L-Carnitine ⇌ Eicosenoylcarnitine(9) + CoA  (mitochondria)
   Genes: CRAT or CPT2

185. HMR 2688
   Eicosenoylcarnitine(11) [mitochondria] + L-Carnitine [cytosol] ⇌ Eicosenoylcarnitine(11) [cytosol] + L-Carnitine [mitochondria]
   Genes: SLC22A9 or SLC22A1 or SLC25A20 or SLC25A29 or SLC22A4

186. Carnitine O-Acetyltransferase
   9Z-Eicosenoyl Coenzyme A + L-Carnitine ⇌ Eicosenoylcarnitine(11) + CoA  (mitochondria)
   Genes: CRAT or CPT2

187. HMR 2695
   5Z,8Z,11Z-Eicosatrienoylcarnitine [cytosol] + L-Carnitine [mitochondria] ⇌ 5Z,8Z,11Z-Eicosatrienoylcarnitine [mitochondria] + L-Carnitine [cytosol]
   Genes: SLC22A9 or SLC22A1 or SLC25A20 or SLC25A29 or SLC22A4

188. Carnitine O-Acetyltransferase
   5Z,8Z,11Z-Eicosatrienoyl Coenzyme A + L-Carnitine ⇌ 5Z,8Z,11Z-Eicosatrienoylcarnitine + CoA  (mitochondria)
   Genes: CRAT or CPT2

189. HMR 2703
   Docosanoylcarnitine [mitochondria] + L-Carnitine [cytosol] ⇌ Docosanoylcarnitine [cytosol] + L-Carnitine [mitochondria]
   Genes: SLC22A9 or SLC22A1 or SLC25A20 or SLC25A29 or SLC22A4

190. Carnitine O-Acetyltransferase
   Heneicosanoylcarnitine + CoA ⇌ Heneicosanoyl Coenzyme A + L-Carnitine  (mitochondria)
   Genes: CRAT or CPT2

191. Carnitine O-Acetyltransferase
   Cis-13-docosenoyl-CoA + L-Carnitine ⇌ Docosenoylcarnitine + CoA  (mitochondria)
   Genes: CRAT or CPT2

192. HMR 2712
   Octadecatrienoylcarnitine [mitochondria] + L-Carnitine [cytosol] ⇌ Octadecatrienoylcarnitine [cytosol] + L-Carnitine [mitochondria]
   Genes: SLC22A9 or SLC22A1 or SLC25A20 or SLC25A29 or SLC22A4

193. Carnitine O-Acetyltransferase
   Octadecatrienoylcarnitine + CoA ⇌ L-Carnitine + Alpha-Linolenoyl-CoA  (mitochondria)
   Genes: CRAT or CPT2

194. HMR 2715
   L-Carnitine [mitochondria] + Stearidonyl carnitine [cytosol] ⇌ L-Carnitine [cytosol] + Stearidonyl carnitine [mitochondria]
   Genes: SLC22A9 or SLC22A1 or SLC25A20 or SLC25A29 or SLC22A4

195. HMR 2718
   L-Carnitine [mitochondria] + Eicosatetranoyl carnitine [cytosol] ⇌ L-Carnitine [cytosol] + Eicosatetranoyl carnitine [mitochondria]
   Genes: SLC22A9 or SLC22A1 or SLC25A20 or SLC25A29 or SLC22A4

196. HMR 2727
   Clupanodonyl carnitine [cytosol] + L-Carnitine [mitochondria] ⇌ Clupanodonyl carnitine [mitochondria] + L-Carnitine [cytosol]
   Genes: SLC22A9 or SLC22A1 or SLC25A20 or SLC25A29 or SLC22A4

197. HMR 3520
   L-Carnitine [mitochondria] + 4,8 dimethylnonanoyl carnitine [cytosol] ⇌ L-Carnitine [cytosol] + 4,8 dimethylnonanoyl carnitine [mitochondria]

198. HMR 2644
   L-Carnitine [cytosol] + Heptadecanoyl carnitine [mitochondria] ⇌ L-Carnitine [mitochondria] + Heptadecanoyl carnitine [cytosol]
   Genes: SLC22A9 or SLC22A1 or SLC25A20 or SLC25A29 or SLC22A4

199. Carnitine O-Acetyltransferase
   Tetradecanoylcarnitine + CoA ⇌ L-Carnitine + Tetradecanoyl-CoA (n-C14:0CoA)  (mitochondria)
   Genes: CRAT or CPT2

200. Carnitine O-Acetyltransferase
   9E-Tetradecenoyl Coenzyme A + L-Carnitine + 2 H+ ⇌ CoA + Tetradecanoyl carnitine  (mitochondria)
   Genes: CRAT or CPT2

201. Carnitine O-Acetyltransferase
   5Z-Tetradecenoyl Coenzyme A + L-Carnitine ⇌ Tetradecenoylcarnitine(9) + CoA  (mitochondria)
   Genes: CRAT or CPT2

202. Carnitine O-Acetyltransferase
   7Z-Hexadecenoyl Coenzyme A + L-Carnitine ⇌ CoA + Trans-Hexadec-2-enoyl carnitine  (mitochondria)
   Genes: CRAT or CPT2

Subsystem: Transport, Mitochondrial